One subsystem of SRR9222513.asm1 (Gibbons-Lab/2021_microbiome_course_data), a genome-scale metabolic model of an organism or community that the file does not name: 5 reactions and 3 genes.
The model file names no subsystems; reactions are grouped by the subsystem or pathway that their identifiers have in BiGG, VMH, KEGG or MetaCyc, so a group may be only a fragment of its pathway.

- Guanosine 3 phosphate + H2O <=> Guanosine + Phosphate in the cytosol. 3  nucleotidase  guanosine 3  phosphate (EC 3.1.3.6), encoded by k141_32_5.
- ATP + Deoxycytidine => ADP + DCMP + H+ in the cytosol. Deoxycytidine kinase (EC 2.7.1.145, 2.7.1.213, 2.7.1.74), no gene assigned.
- ATP + N2-Formyl-N1-(5-phospho-D-ribosyl)glycinamide + L-Glutamine + H2O => ADP + 2-(Formamido)-N1-(5-phospho-D-ribosyl)acetamidine + L-Glutamate + 2 H+ + Phosphate in the cytosol. Phosphoribosylformylglycinamidine synthase (EC 6.3.5.3), encoded by k141_125_71.
- ATP + 2-(Formamido)-N1-(5-phospho-D-ribosyl)acetamidine => ADP + 5-amino-1-(5-phospho-D-ribosyl)imidazole + H+ + Phosphate in the cytosol. Phosphoribosylaminoimidazole synthetase (EC 6.3.3.1), encoded by k141_49_36.
- 2 H2O + O2 + Urate => Allantoin + CO2 + Hydrogen peroxide in the cytosol. Uricase (EC 1.7.3.3), no gene assigned.

Subsystem: Nucleotides and nucleic acids